Gut microbiome atlas model msp_0107: genome-scale metabolic model of Anaerostipes hadrus 1 (metagenomic species pangenome msp_0107)
An automatically built model of a metagenomic species pangenome from the Human Gut Microbiome Atlas. It has no gene rules.

The model has 1826 reactions, 1753 metabolites and 0 genes. Metabolites by compartment: cytosol 1596, boundary 156, extracellularC 1.
The model file names no subsystems; reactions are grouped by the subsystem or pathway that their identifiers have in BiGG, VMH, KEGG or MetaCyc, so a group may be only a fragment of its pathway.

Subsystems (reactions, genes):
- Reactions with no subsystem: 514, 0
- Transport: 167, 0
- Exchange and demand reactions: 146, 0
- Purine metabolism: 81, 0
- Pyrimidine metabolism: 56, 0
- Fatty acid biosynthesis: 43, 0
- Porphyrin and chlorophyll metabolism: 28, 0
- Cysteine and methionine metabolism: 26, 0
- Arginine and proline metabolism: 26, 0
- Glycine, serine and threonine metabolism: 25, 0
- Galactose metabolism: 25, 0
- Glycolysis / Gluconeogenesis: 23, 0
- Starch and sucrose metabolism: 21, 0
- Amino sugar and nucleotide sugar metabolism: 20, 0
- Alanine, aspartate and glutamate metabolism: 19, 0
- Phenylalanine, tyrosine and tryptophan biosynthesis: 19, 0
- Pentose phosphate pathway: 19, 0
- Metabolism of xenobiotics by cytochrome P450: 19, 0
- Aminoacyl-tRNA biosynthesis: 18, 0
- Nicotinate and nicotinamide metabolism: 17, 0
- Pentose and glucuronate interconversions: 17, 0
- Terpenoid backbone biosynthesis: 17, 0
- One carbon pool by folate: 16, 0
- Fructose and mannose metabolism: 15, 0
- Folate biosynthesis: 14, 0
- Glycerophospholipid metabolism: 14, 0
- Glycerolipid metabolism: 14, 0
- Pantothenate and CoA biosynthesis: 13, 0
- Butanoate metabolism: 13, 0
- Propanoate metabolism: 13, 0
- Lysine biosynthesis: 13, 0
- Valine, leucine and isoleucine biosynthesis: 13, 0
- Pyruvate metabolism: 12, 0
- Glyoxylate and dicarboxylate metabolism: 12, 0
- Histidine metabolism: 12, 0
- Drug metabolism - other enzymes: 12, 0
- Fatty Acid Degradation: 11, 0
- Riboflavin metabolism: 10, 0
- Thiamine metabolism: 10, 0
- Vitamin B6 metabolism: 9, 0
- Citrate cycle (TCA cycle): 9, 0
- Lipopolysaccharide biosynthesis: 9, 0
- Methane metabolism: 8, 0
- Ubiquinone and other terpenoid-quinone biosynthesis: 8, 0
- Tyrosine metabolism: 8, 0
- Primary bile acid biosynthesis: 8, 0
- Peptidoglycan biosynthesis: 8, 0
- Phenylalanine metabolism: 7, 0
- Streptomycin biosynthesis: 7, 0
- Inositol phosphate metabolism: 7, 0
- Selenocompound metabolism: 7, 0
- Steroid hormone biosynthesis: 7, 0
- Glutathione metabolism: 6, 0
- Lysine degradation: 6, 0
- Sulfur metabolism: 6, 0
- Tryptophan metabolism: 6, 0
- Valine, leucine and isoleucine degradation: 6, 0
- Sphingolipid metabolism: 6, 0
- Nitrogen metabolism: 5, 0
- beta-Alanine metabolism: 5, 0
- Aminobenzoate degradation: 5, 0
- Cyanoamino acid metabolism: 5, 0
- Chloroalkane and chloroalkene degradation: 5, 0
- Phenylpropanoid biosynthesis: 4, 0
- Ascorbate and aldarate metabolism: 4, 0
- Taurine and hypotaurine metabolism: 3, 0
- D-Glutamine and D-glutamate metabolism: 3, 0
- Synthesis and degradation of ketone bodies: 3, 0
- Carbon fixation in photosynthetic organisms: 3, 0
- Biotin metabolism: 3, 0
- Benzoate degradation: 3, 0
- Ether lipid metabolism: 3, 0
- Lipoic acid metabolism: 3, 0
- alpha-Linolenic acid metabolism: 3, 0
- Nitrotoluene degradation: 3, 0
- D-Alanine metabolism: 2, 0
- Fatty acid elongation: 2, 0
- L-idonate degradation: 2, 0
- Phosphonate and phosphinate metabolism: 2, 0
- Steroid biosynthesis: 2, 0
- Styrene degradation: 2, 0
- Naphthalene degradation: 2, 0
- adenosylcobalamin biosynthesis II (aerobic): 2, 0
- (aminomethyl)phosphonate degradation: 1, 0
- pyruvate fermentation to acetate and lactate I: 1, 0
- superoxide radicals degradation: 1, 0
- glucose and glucose-1-phosphate degradation: 1, 0
- superpathway of chorismate metabolism: 1, 0
- S-methyl-5-thio-alpha-D-ribose 1-phosphate degradation II: 1, 0
- guaiacol biosynthesis: 1, 0
- glycerol degradation V: 1, 0
- superpathway of (Kdo)2-lipid A biosynthesis: 1, 0
- succinoglycan biosynthesis: 1, 0
- sedoheptulose bisphosphate bypass: 1, 0
- L-lysine biosynthesis I: 1, 0
- C5-Branched dibasic acid metabolism: 1, 0
- methylglyoxal degradation VI: 1, 0
- superpathway of seleno-compound metabolism: 1, 0
- D-Arginine and D-ornithine metabolism: 1, 0
- lactose degradation II: 1, 0
- Chlorocyclohexane and chlorobenzene degradation: 1, 0
- acetyl-CoA fermentation to butanoate II: 1, 0
- Butirosin and neomycin biosynthesis: 1, 0
- Limonene and pinene degradation: 1, 0
- Biosynthesis of ansamycins: 1, 0
- glycine betaine biosynthesis IV (from glycine): 1, 0
- oxalate degradation II: 1, 0
- long-chain fatty acid activation: 1, 0
- N-Glycan biosynthesis: 1, 0
- S-adenosyl-L-methionine cycle I: 1, 0
- Glycosphingolipid biosynthesis - ganglio series: 1, 0
- Penicillin and cephalosporin biosynthesis: 1, 0
- UREA CYCLE: 1, 0
- vancomycin resistance I: 1, 0
- Biosynthesis of unsaturated fatty acids: 1, 0
- Geraniol degradation: 1, 0
- enterobacterial common antigen biosynthesis: 1, 0
- superpathway of fatty acid biosynthesis II (plant): 1, 0
- superpathway of branched chain amino acid biosynthesis: 1, 0
- spermine and spermidine degradation I: 1, 0
- superpathway of phospholipid biosynthesis I (bacteria): 1, 0
- fructoselysine and psicoselysine degradation: 1, 0
- Flavone and flavonol biosynthesis: 1, 0
- Drug metabolism - cytochrome P450: 1, 0
- Fluorobenzoate degradation: 1, 0
- sulfide oxidation III (persulfide dioxygenase): 1, 0
- ketogluconate metabolism: 1, 0
- ATP biosynthesis: 1, 0
- L-leucine degradation I: 1, 0

Biomass reaction Biomass_Bacteria: 54.613 H2O + 59.98 ATP + 0.001787 NAD + 4.5e-05 NADH + 0.000335 NADPH + 0.000112 NADP + 0.000168 CoA + 0.01128 NH3 + 0.000223 FAD + 0.000223 Pyridoxal phosphate + 0.000223 S-Adenosyl-L-methionine + 0.000279 Acetyl-CoA + 0.2557 L-Glutamate + 0.000223 Heme + 0.003008 Mn2+ + 0.5953 Glycine + 0.003008 Zn2+ + 0.4991 L-Alanine + 0.2091 GTP + 0.3334 L-Lysine + 0.2342 L-Aspartate + 0.000223 GSH + 0.00376 Sulfate + 0.2874 L-Arginine + 0.1298 CTP + 0.2557 L-Glutamine + 0.2097 L-Serine + 0.000223 TPP + 0.003008 Cu2+ + 0.1493 L-Methionine + 0.1401 UTP + 0.004512 Ca2+ + 0.05523 L-Tryptophan + 0.18 L-Phenylalanine + 0.134 L-Tyrosine + 3.1e-05 Malonyl-CoA + 9.8e-05 Succinyl-CoA + 0.08899 L-Cysteine + 0.000223 Tetrahydrofolate + 0.004512 Cl- + 0.4378 L-Leucine + 0.02481 dATP + 0.03327 Putrescine + 0.0921 L-Histidine + 0.000223 5-10-Methylenetetrahydrofolate + 0.2148 L-Proline + 0.2342 L-Asparagine + 0.003008 Co2+ + 0.4119 L-Valine + 0.2465 L-Threonine + 0.000223 10-Formyltetrahydrofolate + 0.000223 Chorismate + 0.000223 Riboflavin + 0.02561 dGTP + 0.007519 Mg + 0.006744 Spermidine + 0.2823 L-Isoleucine + 0.000223 5-Methyltetrahydrofolate + 0.02561 dCTP + 0.02481 TTP + 0.000223 Siroheme + 5.5e-05 Bactoprenyl diphosphate + 0.006767 Fe2+ + 0.006767 fe3 + 0.001345 two linked disacharide tripeptide murein units (uncrosslinked, middle of chain) + 0.000605 two disacharide linked murein units, tripeptide crosslinked tetrapeptide (A2pm->D-ala) (middle of chain) + 0.005381 two linked disacharide tetrapeptide murein units (uncrosslinked, middle of chain) + 0.005448 two disacharide linked murein units, tetrapeptide corsslinked tetrapeptide (A2pm->D-ala) (middle of chain) + 0.000673 three disacharide linked murein units (tetrapeptide crosslinked tetrapeptide (A2pm->D-ala) & tetrapeptide corsslinked tetrapeptide (A2pm->D-ala)) (middle of chain) => 59.81 ADP + 58.8062 Phosphate + 0.7498 PPi + 59.81 H+ + Biomass